One subsystem of Path2Models BMID000000140393, a genome-scale metabolic model of Francisella tularensis subsp. tularensis (strain SCHU S4 / Schu 4): 3 reactions and 1 gene.
The model assigns no subsystems; reactions are grouped by the KEGG pathway of their KEGG reaction, so a group may be only a fragment of its pathway. Arrows are two-way because the pipeline did not curate directions.

- CoA + OPC4-3-ketoacyl-CoA <=> acetyl-CoA(4-) + jasmonoyl-CoA in the intracellular. R07899 (EC 2.3.1.16), encoded by FTT_1531. KEGG R07899.
- CoA + OPC6-3-ketoacyl-CoA <=> acetyl-CoA(4-) + OPC4-CoA in the intracellular. R07895 (EC 2.3.1.16), encoded by FTT_1531. KEGG R07895.
- CoA + OPC8-3-ketoacyl-CoA <=> acetyl-CoA(4-) + OPC6-CoA in the intracellular. R07891 (EC 2.3.1.16), encoded by FTT_1531. KEGG R07891.

Subsystem: alpha-Linolenic acid metabolism